# Metabolic pathways - Grimontia hollisae (part 8 of 8)
KEGG pathway gho01100
Organism: Grimontia hollisae (Prokaryotes > Bacteria > other Gammaproteobacteria > Grimontia)
Projected from a reference pathway through KEGG orthologs, so not all of it need apply to this organism.

Further reactions:
* Phosphatidylglycerophosphate <=> Phosphatidylglycerol. Phosphatidylglycerophosphate + H2O <=> Phosphatidylglycerol + Orthophosphate (R02029, EC 3.1.3.27). Catalysed by phosphatidylglycerophosphatase A: AL542_13165.
* Cardiolipin <=> Phosphatidylglycerol. 2 Phosphatidylglycerol <=> Cardiolipin + Glycerol (R07390, EC 2.7.8.-). Catalysed by cardiolipin synthase A/B: cls (AL542_03810).
* Cardiolipin <=> Phosphatidylglycerol. Phosphatidylglycerol + Phosphatidylethanolamine <=> Cardiolipin + Ethanolamine (R11062, EC 2.7.8.-). Catalysed by cardiolipin synthase C: AL542_00020.
* D-Glucose 6-phosphate <=> D-Fructose 6-phosphate (R00771, EC 5.3.1.9). Catalysed by glucose-6-phosphate isomerase: AL542_11295.
* Lactosylceramide sulfate <=> Gangliotriaosylceramide-II3 sulfate. Gangliotriaosylceramide-II3 sulfate + H2O <=> Lactosylceramide sulfate + N-Acetyl-D-galactosamine (R12963, EC 3.2.1.52). Catalysed by hexosaminidase: AL542_12145.
* Glutathione <=> Cys-Gly. Glutathione + H2O <=> Cys-Gly + L-Glutamate (R00494, EC 3.4.19.13). Catalysed by gamma-glutamyltranspeptidase / glutathione hydrolase: ggt (AL542_10150).
* Cys-Gly <=> Glycine + L-Cysteine. Cys-Gly + H2O <=> L-Cysteine + Glycine (R00899, EC 3.4.11.1, 3.4.11.2, 3.4.11.23, 3.4.13.-). Catalysed by leucyl aminopeptidase: AL542_12070; aminopeptidase N: AL542_17020; dipeptidase D: AL542_13295; PepB aminopeptidase: AL542_13070.
* Glutathione <=> (5-L-Glutamyl)-L-amino acid. Glutathione + L-Amino acid <=> Cys-Gly + (5-L-Glutamyl)-L-amino acid (R01262, EC 2.3.2.2). Catalysed by gamma-glutamyltranspeptidase / glutathione hydrolase: ggt.
* R-S-Glutathione <=> R-S-Cysteinylglycine. R-S-Glutathione + H2O <=> R-S-Cysteinylglycine + L-Glutamate (R03916, EC 2.3.2.2). Catalysed by gamma-glutamyltranspeptidase / glutathione hydrolase: ggt.
* R-S-Cysteinylglycine <=> S-Substituted L-cysteine. R-S-Cysteinylglycine + H2O <=> S-Substituted L-cysteine + Glycine (R04951, EC 3.4.11.1, 3.4.11.2, 3.4.11.23, 3.4.13.-). Catalysed by leucyl aminopeptidase: AL542_12070; aminopeptidase N: AL542_17020; dipeptidase D: AL542_13295; PepB aminopeptidase: AL542_13070.
* Glutathione disulfide <=> Glutathione. 2 Glutathione + NADP+ <=> Glutathione disulfide + NADPH + H+ (R00115, EC 1.8.1.7). Catalysed by glutathione reductase (NADPH): AL542_09355.
* Glutathione disulfide <=> Glutathione. 2 Glutathione + ROOH <=> Glutathione disulfide + H2O + ROH (R12578, EC 1.11.1.27). Catalysed by glutathione-dependent peroxiredoxin: AL542_08415.
* Tetrathionate <=> Thiosulfate. Tetrathionate + 2 e- <=> 2 Thiosulfate (R10150). Catalysed by tetrathionate reductase subunit B: AL542_16500.
* (2S)-2,3-Dihydroxypropane-1-sulfonate <=> 2-Oxo-3-hydroxypropane-1-sulfonate. (2S)-2,3-Dihydroxypropane-1-sulfonate + NADP+ <=> 2-Oxo-3-hydroxypropane-1-sulfonate + NADPH + H+ (R13574, EC 1.1.1.-). Catalysed by (S)-2,3-Dihydroxypropane-1-sulfonate 2-dehydrogenase: AL542_00745.
* (R)-2,3-Dihydroxypropane-1-sulfonate <=> (2R)-3-Sulfolactate. (R)-2,3-Dihydroxypropane-1-sulfonate + 2 NAD+ + H2O <=> (2R)-3-Sulfolactate + 2 NADH + 2 H+ (R09545, EC 1.1.1.308). Catalysed by sulfopropanediol 3-dehydrogenase: hisD (AL542_00750), hisD (AL542_03485).
* Nitroalkane <=> Nitrite. Ethylnitronate + Oxygen + Reduced FMN <=> Acetaldehyde + Nitrite + FMN + H2O (R00025, EC 1.13.12.16). Catalysed by nitronate monooxygenase: AL542_16060.
* 4-Hydroxy-2-oxoglutarate <=> Glyoxylate. 4-Hydroxy-2-oxoglutarate <=> Pyruvate + Glyoxylate (R00470, EC 4.1.3.42). Catalysed by 2-dehydro-3-deoxyphosphogluconate aldolase / (4S)-4-hydroxy-2-oxoglutarate aldolase: AL542_08800.
* L-Asparagine <=> L-Aspartate. L-Asparagine + H2O <=> L-Aspartate + Ammonia (R00485, EC 3.5.1.1). Catalysed by L-asparaginase: AL542_14190; L-asparaginase / beta-aspartyl-peptidase: AL542_08230.
* L-Asparagine <=> L-Aspartate. ATP + L-Aspartate + L-Glutamine + H2O <=> AMP + Diphosphate + L-Asparagine + L-Glutamate (R00578, EC 6.3.5.4). Catalysed by asparagine synthase (glutamine-hydrolysing): asnB (AL542_04565).
* ITP <=> IDP. ITP + H2O <=> IDP + Orthophosphate (R00719, EC 3.6.1.73). Catalysed by inosine/xanthosine triphosphatase: yjjX (AL542_12790).
* ITP <=> IMP. ITP + H2O <=> IMP + Diphosphate (R00720, EC 3.6.1.66). Catalysed by XTP/dITP diphosphohydrolase: AL542_07085; nucleoside triphosphate diphosphatase: AL542_06870.
* ITP <=> IDP. ATP + IDP <=> ADP + ITP (R00722, EC 2.7.4.6). Catalysed by nucleoside-diphosphate kinase: AL542_13075.
* Ethanol <=> Acetaldehyde. Ethanol + NAD+ <=> Acetaldehyde + NADH + H+ (R00754, EC 1.1.1.1). Catalysed by S-(hydroxymethyl)glutathione dehydrogenase / alcohol dehydrogenase: AL542_05950; acetaldehyde dehydrogenase / alcohol dehydrogenase: AL542_04110; alcohol dehydrogenase: AL542_02345.
* D-Ribose <=> D-Ribose 5-phosphate. ATP + D-Ribose <=> ADP + D-Ribose 5-phosphate (R01051, EC 2.7.1.15). Catalysed by ribokinase: AL542_02360.
* ADP-ribose <=> D-Ribose 5-phosphate. ADP-ribose + H2O <=> AMP + D-Ribose 5-phosphate (R01054, EC 3.6.1.13, 3.6.1.-). Catalysed by ADP-ribose diphosphatase: AL542_02250, AL542_02690, AL542_11985; ADP compounds hydrolase: AL542_10365.
* Butanal <=> Butanoyl-CoA. Butanal + CoA + NAD+ <=> Butanoyl-CoA + NADH + H+ (R01172, EC 1.2.1.10). Catalysed by acetaldehyde dehydrogenase / alcohol dehydrogenase: AL542_04110.
* O-Acetyl-L-homoserine <=> L-Homocysteine. O-Acetyl-L-homoserine + Hydrogen sulfide <=> L-Homocysteine + Acetate (R01287, EC 2.5.1.49). Catalysed by O-acetylhomoserine (thiol)-lyase: AL542_04095.
* Cob(I)alamin <=> Cobamide coenzyme. ATP + Cob(I)alamin <=> Triphosphate + Cobamide coenzyme (R01492, EC 2.5.1.17). Catalysed by cob(I)alamin adenosyltransferase: AL542_10395; cob(I)alamin adenosyltransferase: cobO.
* Deoxycytidine <=> dCMP. dCMP + H2O <=> Deoxycytidine + Orthophosphate (R01664, EC 3.1.3.5, 3.1.3.89, 3.1.3.-). Catalysed by 5'-nucleotidase: AL542_02150; 5'/3'-nucleotidase: AL542_06770; 5'-deoxynucleotidase: AL542_04745; pyrimidine 5'-nucleotidase: AL542_06575; 5'-nucleotidase / UDP-sugar diphosphatase: ushA.
* Pyridoxal <=> Pyridoxamine. Pyridoxamine + H2O + Oxygen <=> Pyridoxal + Ammonia + Hydrogen peroxide (R01710, EC 1.4.3.5). Catalysed by pyridoxamine 5'-phosphate oxidase: pdxH.
* Pyridoxal <=> Pyridoxine. Pyridoxine + Oxygen <=> Pyridoxal + Hydrogen peroxide (R01711, EC 1.4.3.5). Catalysed by pyridoxamine 5'-phosphate oxidase: pdxH.
* (R)-S-Lactoylglutathione <=> (R)-Lactate. (R)-S-Lactoylglutathione + H2O <=> Glutathione + (R)-Lactate (R01736, EC 3.1.2.6). Catalysed by hydroxyacylglutathione hydrolase: gloB (AL542_05860), AL542_16245.
* O-Acetyl-L-homoserine <=> L-Homoserine. Acetyl-CoA + L-Homoserine <=> CoA + O-Acetyl-L-homoserine (R01776, EC 2.3.1.31). Catalysed by homoserine O-succinyltransferase/O-acetyltransferase: AL542_07980.
* D-Glucosamine <=> D-Glucosamine 6-phosphate. ATP + D-Glucosamine <=> ADP + D-Glucosamine 6-phosphate (R01961, EC 2.7.1.8). Catalysed by glucosamine kinase: AL542_12150.
* O-Acetyl-L-homoserine <=> L-Homocysteine. O-Acetyl-L-homoserine + Thiosulfate + Thioredoxin + H+ <=> L-Homocysteine + Sulfite + Thioredoxin disulfide + Acetate (R02026). Catalysed by cystathionine gamma-synthase: metB; O-acetylhomoserine (thiol)-lyase: AL542_04095.
* Mannitol <=> D-Mannitol 1-phosphate. D-Mannitol 1-phosphate + H2O <=> Mannitol + Orthophosphate (R02167, EC 3.1.3.22). Catalysed by mannitol-1-/sugar-/sorbitol-6-/2-deoxyglucose-6-phosphatase: AL542_17330.
* (S)-Lactaldehyde <=> Methylglyoxal. (S)-Lactaldehyde + NAD+ <=> Methylglyoxal + NADH + H+ (R10715, EC 1.1.1.6). Catalysed by glycerol dehydrogenase: gldA.
* Nicotinamide-beta-riboside <=> Nicotinamide. Nicotinamide-beta-riboside + Orthophosphate <=> Nicotinamide + alpha-D-Ribose 1-phosphate (R02294, EC 2.4.2.1). Catalysed by purine-nucleoside phosphorylase: deoD.
* Nicotinamide-beta-riboside <=> Nicotinamide D-ribonucleotide. Nicotinamide D-ribonucleotide + H2O <=> Nicotinamide-beta-riboside + Orthophosphate (R02323, EC 3.1.3.5). Catalysed by 5'-nucleotidase: AL542_02150; 5'/3'-nucleotidase: AL542_06770; 5'-nucleotidase / UDP-sugar diphosphatase: ushA.
* Nicotinamide D-ribonucleotide <=> NAD+. NAD+ + H2O <=> AMP + Nicotinamide D-ribonucleotide (R00103, EC 3.6.1.22, 3.6.1.9). Catalysed by NAD+ diphosphatase: AL542_10565; nucleoside triphosphate diphosphatase: AL542_06870.
* Nicotinamide D-ribonucleotide <=> NAD+. ATP + Nicotinamide D-ribonucleotide <=> Diphosphate + NAD+ (R00137, EC 2.7.7.18). Catalysed by nicotinate-nucleotide adenylyltransferase: AL542_02095.
* Nicotinamide D-ribonucleotide <=> Nicotinate D-ribonucleotide. Nicotinamide D-ribonucleotide + H2O <=> Nicotinate D-ribonucleotide + Ammonia (R02322, EC 3.5.1.42). Catalysed by nicotinamide-nucleotide amidase: AL542_06745.
* Deoxycytidine <=> Deoxyuridine. Deoxycytidine + H2O <=> Deoxyuridine + Ammonia (R02485, EC 3.5.4.5). Catalysed by cytidine deaminase: AL542_16285.
* Deoxyuridine <=> dUMP. ATP + Deoxyuridine <=> ADP + dUMP (R02099, EC 2.7.1.21). Catalysed by thymidine kinase: AL542_04305.
* Deoxyuridine <=> dUMP. dUMP + H2O <=> Deoxyuridine + Orthophosphate (R02102, EC 3.1.3.5, 3.1.3.89, 3.1.3.-). Catalysed by 5'-nucleotidase: AL542_02150; 5'/3'-nucleotidase: AL542_06770; 5'-deoxynucleotidase: AL542_04745; pyrimidine 5'-nucleotidase: AL542_06575; 5'-nucleotidase / UDP-sugar diphosphatase: ushA.
* Deoxyuridine <=> Uracil. Deoxyuridine + Orthophosphate <=> Uracil + 2-Deoxy-D-ribose 1-phosphate (R02484, EC 2.4.2.3, 2.4.2.4, 2.4.2.1). Catalysed by uridine phosphorylase: AL542_18115, AL542_18165; thymidine phosphorylase: deoA; purine-nucleoside phosphorylase: deoD.
* (R)-S-Lactoylglutathione <=> Methylglyoxal. (R)-S-Lactoylglutathione <=> Glutathione + Methylglyoxal (R02530, EC 4.4.1.5). Catalysed by lactoylglutathione lyase: AL542_11810, AL542_13870, gloA (AL542_14335).
* beta-D-Fructose 6-phosphate <=> alpha-D-Glucose 6-phosphate. alpha-D-Glucose 6-phosphate <=> beta-D-Fructose 6-phosphate (R02740, EC 5.3.1.9). Catalysed by glucose-6-phosphate isomerase: AL542_11295.
* 2-Deoxy-D-ribose 1-phosphate <=> 2-Deoxy-D-ribose 5-phosphate (R02749, EC 5.4.2.7). Catalysed by phosphopentomutase: AL542_12735.
* 2-Deoxy-D-ribose 5-phosphate <=> D-Glyceraldehyde 3-phosphate. 2-Deoxy-D-ribose 5-phosphate <=> D-Glyceraldehyde 3-phosphate + Acetaldehyde (R01066, EC 4.1.2.4). Catalysed by deoxyribose-phosphate aldolase: AL542_12725.
* 2-Deoxy-D-ribose 5-phosphate <=> Deoxyribose. 2-Deoxy-D-ribose 5-phosphate + ADP <=> Deoxyribose + ATP (R02750, EC 2.7.1.15). Catalysed by ribokinase: AL542_02360.
* 3-Oxoacyl-[acyl-carrier protein] <=> (3R)-3-Hydroxyacyl-[acyl-carrier protein]. (3R)-3-Hydroxyacyl-[acyl-carrier protein] + NADP+ <=> 3-Oxoacyl-[acyl-carrier protein] + NADPH + H+ (R02767, EC 1.1.1.100). Catalysed by 3-oxoacyl-[acyl-carrier protein] reductase: fabG.
* (3R)-3-Hydroxyacyl-[acyl-carrier protein] <=> trans-2,3-Dehydroacyl-[acyl-carrier protein]. (3R)-3-Hydroxyacyl-[acyl-carrier protein] <=> trans-2,3-Dehydroacyl-[acyl-carrier protein] + H2O (R10208, EC 4.2.1.59). Catalysed by 3-hydroxyacyl-[acyl-carrier protein] dehydratase / trans-2-decenoyl-[acyl-carrier protein] isomerase: AL542_16975; 3-hydroxyacyl-[acyl-carrier-protein] dehydratase: fabZ.
* UDP-N-acetylmuramoyl-L-alanine <=> UDP-N-acetylmuramoyl-L-alanyl-D-glutamate. ATP + UDP-N-acetylmuramoyl-L-alanine + D-Glutamate <=> ADP + Orthophosphate + UDP-N-acetylmuramoyl-L-alanyl-D-glutamate (R02783, EC 6.3.2.9). Catalysed by UDP-N-acetylmuramoylalanine--D-glutamate ligase: AL542_07470.
* UDP-N-acetylmuramoyl-L-alanyl-gamma-D-glutamyl-L-lysine <=> UDPMurNAc(oyl-L-Ala-D-gamma-Glu-L-Lys-D-Ala-D-Ala). ATP + UDP-N-acetylmuramoyl-L-alanyl-gamma-D-glutamyl-L-lysine + D-Alanyl-D-alanine <=> ADP + Orthophosphate + UDPMurNAc(oyl-L-Ala-D-gamma-Glu-L-Lys-D-Ala-D-Ala) (R04573, EC 6.3.2.10). Catalysed by UDP-N-acetylmuramoyl-tripeptide--D-alanyl-D-alanine ligase: murF.
* UDPMurNAc(oyl-L-Ala-D-gamma-Glu-L-Lys-D-Ala-D-Ala) <=> MurAc(oyl-L-Ala-D-gamma-Glu-L-Lys-D-Ala-D-Ala)-diphospho-undecaprenol. UDPMurNAc(oyl-L-Ala-D-gamma-Glu-L-Lys-D-Ala-D-Ala) + di-trans,poly-cis-Undecaprenyl phosphate <=> UMP + MurAc(oyl-L-Ala-D-gamma-Glu-L-Lys-D-Ala-D-Ala)-diphospho-undecaprenol (R05629, EC 2.7.8.13). Catalysed by phospho-N-acetylmuramoyl-pentapeptide-transferase: AL542_07475.
* MurAc(oyl-L-Ala-D-gamma-Glu-L-Lys-D-Ala-D-Ala)-diphospho-undecaprenol <=> Undecaprenyl-diphospho-N-acetylmuramoyl-(N-acetylglucosamine)-L-alanyl-gamma-D-glutamyl-L-lysyl-D-alanyl-D-alanine. MurAc(oyl-L-Ala-D-gamma-Glu-L-Lys-D-Ala-D-Ala)-diphospho-undecaprenol + UDP-N-acetyl-alpha-D-glucosamine <=> Undecaprenyl-diphospho-N-acetylmuramoyl-(N-acetylglucosamine)-L-alanyl-gamma-D-glutamyl-L-lysyl-D-alanyl-D-alanine + UDP (R05662, EC 2.4.1.227). Catalysed by UDP-N-acetylglucosamine--N-acetylmuramyl-(pentapeptide) pyrophosphoryl-undecaprenol N-acetylglucosamine transferase: murG.
* XTP <=> Xanthosine 5'-phosphate. XTP + H2O <=> Xanthosine 5'-phosphate + Diphosphate (R02720, EC 3.6.1.66). Catalysed by XTP/dITP diphosphohydrolase: AL542_07085.
* Pantetheine <=> Pantetheine 4'-phosphate. ATP + Pantetheine <=> ADP + Pantetheine 4'-phosphate (R02971, EC 2.7.1.33). Catalysed by type I pantothenate kinase: AL542_10485.
* N-Formyl-L-aspartate <=> L-Aspartate. N-Formyl-L-aspartate + H2O <=> Formate + L-Aspartate (R00526, EC 3.5.1.15). Catalysed by aspartoacylase: AL542_01120.
* UDP-N-acetylmuramoyl-L-alanine <=> UDP-N-acetylmuramate. ATP + UDP-N-acetylmuramate + L-Alanine <=> ADP + Orthophosphate + UDP-N-acetylmuramoyl-L-alanine (R03193, EC 6.3.2.8). Catalysed by UDP-N-acetylmuramate--alanine ligase: AL542_07455.
* O-Acetyl-L-homoserine <=> L-Cystathionine. O-Acetyl-L-homoserine + L-Cysteine <=> L-Cystathionine + Acetate (R03217, EC 2.5.1.48). Catalysed by cystathionine gamma-synthase: metB.
* 2',3'-Cyclic AMP <=> 3'-AMP. 2',3'-Cyclic AMP + H2O <=> 3'-AMP (R03537, EC 3.1.4.16). Catalysed by 2',3'-cyclic-nucleotide 2'-phosphodiesterase / 3'-nucleotidase: cpdB (AL542_11515).
* 3'-AMP <=> Adenosine. 3'-AMP + H2O <=> Adenosine + Orthophosphate (R01562, EC 3.1.3.6). Catalysed by 2',3'-cyclic-nucleotide 2'-phosphodiesterase / 3'-nucleotidase: cpdB; 5'/3'-nucleotidase: AL542_06770.
* 2',3'-Cyclic UMP <=> 3'-UMP. 2',3'-Cyclic UMP + H2O <=> 3'-UMP (R03538, EC 3.1.4.16). Catalysed by 2',3'-cyclic-nucleotide 2'-phosphodiesterase / 3'-nucleotidase: cpdB.
* 3'-UMP <=> Uridine. 3'-UMP + H2O <=> Uridine + Orthophosphate (R01877, EC 3.1.3.6). Catalysed by 2',3'-cyclic-nucleotide 2'-phosphodiesterase / 3'-nucleotidase: cpdB; 5'/3'-nucleotidase: AL542_06770.
* Carbamate <=> Carbamoyl phosphate. ATP + Carbamate <=> ADP + Carbamoyl phosphate (R01395, EC 6.3.5.5). Catalysed by carbamoyl-phosphate synthase large subunit: carB; carbamoyl-phosphate synthase small subunit: AL542_12540.
* Glutaminyl-tRNA <=> L-Glutamine. ATP + L-Glutamine + tRNA(Gln) <=> AMP + Diphosphate + Glutaminyl-tRNA (R03652, EC 6.1.1.18). Catalysed by glutaminyl-tRNA synthetase: AL542_04530.
* Phylloquinone <=> Phylloquinol. Phylloquinone + NADH + H+ <=> Phylloquinol + NAD+ (R03816, EC 1.6.5.2). Catalysed by NAD(P)H dehydrogenase (quinone): AL542_05790.
* Glutaminyl-tRNA <=> L-Glutamyl-tRNA(Gln). Glutaminyl-tRNA + L-Glutamate + Orthophosphate + ADP <=> L-Glutamyl-tRNA(Gln) + L-Glutamine + ATP + H2O (R03905, EC 6.3.5.7). Catalysed by aspartyl-tRNA(Asn)/glutamyl-tRNA(Gln) amidotransferase subunit A: AL542_00385.
* 2',3'-Cyclic CMP <=> 3'-CMP. 2',3'-Cyclic CMP + H2O <=> 3'-CMP (R03929, EC 3.1.4.16). Catalysed by 2',3'-cyclic-nucleotide 2'-phosphodiesterase / 3'-nucleotidase: cpdB.
* 3'-CMP <=> Cytidine. 3'-CMP + H2O <=> Cytidine + Orthophosphate (R02370, EC 3.1.3.6). Catalysed by 2',3'-cyclic-nucleotide 2'-phosphodiesterase / 3'-nucleotidase: cpdB; 5'/3'-nucleotidase: AL542_06770.
* 3-Hydroxyisovaleryl-CoA <=> 3-Methylcrotonyl-CoA. 3-Hydroxyisovaleryl-CoA <=> 3-Methylcrotonyl-CoA + H2O (R04137, EC 4.2.1.17). Catalysed by 3-hydroxyacyl-CoA dehydrogenase / enoyl-CoA hydratase / 3-hydroxybutyryl-CoA epimerase: fadJ; 3-hydroxyacyl-CoA dehydrogenase / enoyl-CoA hydratase / 3-hydroxybutyryl-CoA epimerase / enoyl-CoA isomerase: fadB.
* Globoside <=> alpha-D-Galactosyl-(1->4)-beta-D-galactosyl-(1->4)-beta-D-glucosyl-(1<->1)-ceramide. alpha-D-Galactosyl-(1->4)-beta-D-galactosyl-(1->4)-beta-D-glucosyl-(1<->1)-ceramide + N-Acetyl-D-galactosamine <=> Globoside + H2O (R04184, EC 3.2.1.52). Catalysed by hexosaminidase: AL542_12145.
* (2S,3S)-3-Hydroxy-2-methylbutanoyl-CoA <=> 2-Methylacetoacetyl-CoA. (2S,3S)-3-Hydroxy-2-methylbutanoyl-CoA + NAD+ <=> 2-Methylacetoacetyl-CoA + NADH + H+ (R04203, EC 1.1.1.35). Catalysed by 3-hydroxyacyl-CoA dehydrogenase / enoyl-CoA hydratase / 3-hydroxybutyryl-CoA epimerase: fadJ; 3-hydroxyacyl-CoA dehydrogenase / enoyl-CoA hydratase / 3-hydroxybutyryl-CoA epimerase / enoyl-CoA isomerase: fadB.
* (2S,3S)-3-Hydroxy-2-methylbutanoyl-CoA <=> 2-Methylbut-2-enoyl-CoA. (2S,3S)-3-Hydroxy-2-methylbutanoyl-CoA <=> 2-Methylbut-2-enoyl-CoA + H2O (R04204, EC 4.2.1.17). Catalysed by 3-hydroxyacyl-CoA dehydrogenase / enoyl-CoA hydratase / 3-hydroxybutyryl-CoA epimerase: fadJ; 3-hydroxyacyl-CoA dehydrogenase / enoyl-CoA hydratase / 3-hydroxybutyryl-CoA epimerase / enoyl-CoA isomerase: fadB.
* N-Acetyl-D-galactosaminyl-(N-acetylneuraminyl)-D-galactosyl-D-glucosylceramide <=> GM3. N-Acetyl-D-galactosaminyl-(N-acetylneuraminyl)-D-galactosyl-D-glucosylceramide + H2O <=> GM3 + N-Acetyl-D-galactosamine (R04586, EC 3.2.1.52). Catalysed by hexosaminidase: AL542_12145.
* L-Selenocysteine <=> L-Selenocystathionine. O-Phosphorylhomoserine + L-Selenocysteine <=> L-Selenocystathionine + Orthophosphate (R04944, EC 2.5.1.48). Catalysed by cystathionine gamma-synthase: metB.
* L-Selenocystathionine <=> Selenohomocysteine. L-Selenocystathionine + H2O <=> Selenohomocysteine + Ammonia + Pyruvate (R04941, EC 4.4.1.13). Catalysed by cysteine-S-conjugate beta-lyase: AL542_03080; cysteine-S-conjugate beta-lyase: AL542_00635.
* Selenohomocysteine <=> L-Selenomethionine. Selenohomocysteine + 5-Methyltetrahydropteroyltri-L-glutamate <=> L-Selenomethionine + Tetrahydropteroyltri-L-glutamate (R09365, EC 2.1.1.13, 2.1.1.14). Catalysed by 5-methyltetrahydrofolate--homocysteine methyltransferase: AL542_07970; 5-methyltetrahydropteroyltriglutamate--homocysteine methyltransferase: AL542_18005.
* L-Selenomethionine <=> Selenomethionyl-tRNA(Met). ATP + L-Selenomethionine + tRNA(Met) <=> AMP + Diphosphate + Selenomethionyl-tRNA(Met) (R04773, EC 6.1.1.10). Catalysed by methionyl-tRNA synthetase: metG (AL542_14605).
* L-Selenocysteine <=> L-Selenocystathionine. O-Succinyl-L-homoserine + L-Selenocysteine <=> L-Selenocystathionine + Succinate (R04946, EC 2.5.1.48). Catalysed by cystathionine gamma-synthase: metB.
* GA2 <=> Lactosylceramide. GA2 + H2O <=> Lactosylceramide + N-Acetyl-D-galactosamine (R03492, EC 3.2.1.52). Catalysed by hexosaminidase: AL542_12145.
* 2',3'-Cyclic GMP <=> Guanosine 3'-phosphate. 2',3'-Cyclic GMP + H2O <=> Guanosine 3'-phosphate (R05135, EC 3.1.4.16). Catalysed by 2',3'-cyclic-nucleotide 2'-phosphodiesterase / 3'-nucleotidase: cpdB.
* Guanosine 3'-phosphate <=> Guanosine. Guanosine 3'-phosphate + H2O <=> Guanosine + Orthophosphate (R02148, EC 3.1.3.6). Catalysed by 2',3'-cyclic-nucleotide 2'-phosphodiesterase / 3'-nucleotidase: cpdB; 5'/3'-nucleotidase: AL542_06770.
* Ethanol <=> Acetaldehyde. Ethanol + 2 Ferricytochrome c <=> 2 Ferrocytochrome c + Acetaldehyde + 2 H+ (R05198, EC 1.1.2.8). Catalysed by alcohol dehydrogenase (cytochrome c): AL542_11380, AL542_17210.
* trans-3-Chloroallyl aldehyde <=> trans-3-Chloro-2-propene-1-ol. trans-3-Chloro-2-propene-1-ol + NAD+ <=> trans-3-Chloroallyl aldehyde + NADH + H+ (R05233, EC 1.1.1.1). Catalysed by S-(hydroxymethyl)glutathione dehydrogenase / alcohol dehydrogenase: AL542_05950; acetaldehyde dehydrogenase / alcohol dehydrogenase: AL542_04110; alcohol dehydrogenase: AL542_02345.
* cis-3-Chloroallyl aldehyde <=> cis-3-Chloro-2-propene-1-ol. cis-3-Chloro-2-propene-1-ol + NAD+ <=> cis-3-Chloroallyl aldehyde + NADH + H+ (R05234, EC 1.1.1.1). Catalysed by S-(hydroxymethyl)glutathione dehydrogenase / alcohol dehydrogenase: AL542_05950; acetaldehyde dehydrogenase / alcohol dehydrogenase: AL542_04110; alcohol dehydrogenase: AL542_02345.
* Chloroacetaldehyde <=> 2-Chloroethanol. 2-Chloroethanol + 2 Ferricytochrome c <=> Chloroacetaldehyde + 2 Ferrocytochrome c + 2 H+ (R05285, EC 1.1.2.8). Catalysed by alcohol dehydrogenase (cytochrome c): AL542_11380, AL542_17210.
* Reduced riboflavin <=> Riboflavin. Reduced riboflavin + NADP+ <=> Riboflavin + NADPH + H+ (R05707, EC 1.5.1.41). Catalysed by NAD(P)H-flavin reductase: AL542_09305.
* L-Allothreonine <=> Glycine. L-Allothreonine <=> Glycine + Acetaldehyde (R06171, EC 4.1.2.48). Catalysed by threonine aldolase: AL542_15105.
* Reduced riboflavin <=> Riboflavin. Reduced riboflavin + NAD+ <=> Riboflavin + NADH + H+ (R09750, EC 1.5.1.41). Catalysed by NAD(P)H-flavin reductase: AL542_09305.
* 1D-chiro-Inositol <=> 1-Keto-D-chiro-inositol. 1D-chiro-Inositol + NAD+ <=> 1-Keto-D-chiro-inositol + NADH + H+ (R09951, EC 1.1.1.369). Catalysed by myo-inositol 2-dehydrogenase / D-chiro-inositol 1-dehydrogenase: iolG.
* Propan-2-ol <=> Acetone. Propan-2-ol + NAD+ <=> Acetone + NADH + H+ (R10703, EC 1.1.1.-). Catalysed by alcohol dehydrogenase: AL542_01835.
* Propane-1,2-diol <=> Hydroxyacetone. Propane-1,2-diol + NAD+ <=> Hydroxyacetone + NADH + H+ (R10717, EC 1.1.1.6). Catalysed by glycerol dehydrogenase: gldA.
* (S)-2-Aminobutanoate <=> 2-Oxobutanoate. (S)-2-Aminobutanoate + 2-Oxoglutarate <=> 2-Oxobutanoate + L-Glutamate (R10991, EC 2.6.1.42). Catalysed by branched-chain amino acid aminotransferase: AL542_09770.
* (S)-2-Aminobutanoate <=> gamma-L-Glutamyl-L-2-aminobutyrate. ATP + L-Glutamate + (S)-2-Aminobutanoate <=> ADP + Orthophosphate + gamma-L-Glutamyl-L-2-aminobutyrate (R10993, EC 6.3.2.2). Catalysed by glutamate---cysteine ligase: AL542_06655.
* gamma-L-Glutamyl-L-2-aminobutyrate <=> Ophthalmate. ATP + gamma-L-Glutamyl-L-2-aminobutyrate + Glycine <=> ADP + Orthophosphate + Ophthalmate (R10994, EC 6.3.2.3). Catalysed by glutathione synthase: AL542_07035; glutathione synthase: AL542_02900.
* H. pylori KDO2-lipid IVA <=> Stearoyl-KDO2-lipid IVA. Octadecanoyl-[acyl-carrier protein] + H. pylori KDO2-lipid IVA <=> Stearoyl-KDO2-lipid IVA + Acyl-carrier protein (R12193, EC 2.3.1.-). Catalysed by Kdo2-lipid IVA lauroyltransferase/acyltransferase: AL542_11970.
* Acyl-[acyl-carrier protein] <=> Acyl phosphate. Acyl-[acyl-carrier protein] + Orthophosphate <=> Acyl phosphate + Acyl-carrier protein (R12240, EC 2.3.1.274). Catalysed by phosphate acyltransferase: AL542_03585.
* Acyl-[acyl-carrier protein] + Malonyl-[acyl-carrier protein] <=> 3-Oxoacyl-[acyl-carrier protein] + CO2 + Acyl-carrier protein (R02768, EC 2.3.1.179, 2.3.1.41). Catalysed by 3-oxoacyl-[acyl-carrier-protein] synthase I: AL542_05145; 3-oxoacyl-[acyl-carrier-protein] synthase II: AL542_03560.

Other genes on the map:
* ccoN (AL542_16785): cytochrome-c oxidase, cbb3-type subunit I [K00404; EC 7.1.1.9]
* ccoO (AL542_16780): cytochrome-c oxidase, cbb3-type subunit II [K00405]
* ccoP (AL542_16770): cytochrome-c oxidase, cbb3-type subunit III [K00406]
* AL542_16775: CcoQ/FixQ family Cbb3-type cytochrome c oxidase assembly chaperone [K00407]
* petA (AL542_07560): ubiquinol-cytochrome c reductase iron-sulfur subunit [K00411; EC 7.1.1.8]
* AL542_07555: cytochrome bc complex cytochrome b subunit [K00412]
* AL542_07550: cytochrome c1 [K00413]
* AL542_03900: cytochrome bd-I oxidase subunit CydX [K00424; EC 7.1.1.7]
* AL542_01365: acyl-CoA desaturase [K00507; EC 1.14.19.1]
* AL542_09625: F0F1 ATP synthase subunit A [K02108]
* AL542_09635: F0F1 ATP synthase subunit B [K02109]
* AL542_09630: ATP synthase subunit C [K02110]
* atpA (AL542_09645): F0F1 ATP synthase subunit alpha [K02111; EC 7.1.2.2, 7.2.2.1]
* atpD (AL542_09655): F0F1 ATP synthase subunit beta [K02112; EC 7.1.2.2, 7.2.2.1]
* AL542_09640: F0F1 ATP synthase subunit delta [K02113]
* atpC (AL542_09660): F0F1 ATP synthase subunit epsilon [K02114]
* AL542_09650: F0F1 ATP synthase subunit gamma [K02115]
* AL542_09125: cytochrome c oxidase assembly protein [K02258]
* ctaD (AL542_09130): cytochrome c oxidase subunit I [K02274; EC 7.1.1.9]
* coxB (AL542_09135): cytochrome c oxidase subunit II [K02275; EC 7.1.1.9]
* AL542_09120: cytochrome c oxidase subunit 3 [K02276; EC 7.1.1.9]
* AL542_04540: glucosamine-6-phosphate deaminase [K02564; EC 3.5.99.6]
* waaF (AL542_08660): lipopolysaccharide heptosyltransferase II [K02843; EC 2.4.99.24]
* AL542_04950: O-antigen ligase domain-containing protein [K02847; EC 2.4.99.26]
* torC (AL542_00080): pentaheme c-type cytochrome TorC [K03532]
* AL542_17750: pentaheme c-type cytochrome TorC [K03532]
* AL542_17760: molecular chaperone TorD [K03533]
* AL542_07490: peptidoglycan glycosyltransferase FtsI [K03587; EC 3.4.16.4]
* AL542_16105: NAD(P)/FAD-dependent oxidoreductase [K03885; EC 1.6.5.9]
* mrcB (AL542_07220): penicillin-binding protein 1B [K05365; EC 2.4.99.28, 3.4.16.4]
* AL542_08405: penicillin-sensitive transpeptidase [K05366; EC 2.4.99.28, 3.4.16.4]
* mrdA (AL542_13360): penicillin-binding protein 2 [K05515; EC 3.4.16.4]
* AL542_13345: D-alanyl-D-alanine carboxypeptidase [K07258; EC 3.4.16.4]
* AL542_12550: serine-type D-Ala-D-Ala carboxypeptidase [K07259; EC 3.4.16.4, 3.4.21.-]
* AL542_12660: SCP2 domain-containing protein [K24843]

Modules complete in this genome:
* Valine/isoleucine biosynthesis, pyruvate => valine / 2-oxobutanoate => isoleucine (M00019)
* Serine biosynthesis, glycerate-3P => serine (M00020)
* Cysteine biosynthesis, serine => cysteine (M00021)
* Shikimate pathway, phosphoenolpyruvate + erythrose-4P => chorismate (M00022)
* Tryptophan biosynthesis, chorismate => tryptophan (M00023)
* Phenylalanine biosynthesis, chorismate => phenylpyruvate => phenylalanine (M00024)
* Tyrosine biosynthesis, chorismate => HPP => tyrosine (M00025)
* Riboflavin biosynthesis, plants and bacteria, GTP => riboflavin/FMN/FAD (M00125)
* Fumarate reductase, prokaryotes (M00150)
* C10-C20 isoprenoid biosynthesis, bacteria (M00364)
* Histidine biosynthesis, PRPP => histidine (M00026)
* Thiamine biosynthesis, prokaryotes, AIR (+ DXP/tyrosine) => TMP/TPP (M00127)
* De novo purine biosynthesis, PRPP + glutamine => IMP (M00048)
* Adenine ribonucleotide biosynthesis, IMP => ADP,ATP (M00049)
* Guanine ribonucleotide biosynthesis, IMP => GDP,GTP (M00050)
* De novo pyrimidine biosynthesis, glutamine (+ PRPP) => UMP (M00051)
* Pyrimidine ribonucleotide biosynthesis, UMP => UDP/UTP,CDP/CTP (M00052)
* Cytochrome c oxidase, cbb3-type (M00156)
* Ectoine biosynthesis, aspartate => ectoine (M00033)
* Deoxyribonucleotide biosynthesis, ADP/GDP/CDP/UDP => dATP/dGTP/dCTP/dUTP (M00053)
* beta-Oxidation, acyl-CoA synthesis (M00086)
* Polyamine biosynthesis, arginine => agmatine => putrescine => spermidine (M00133)
* KDO2-lipid A biosynthesis, Raetz pathway, LpxL-LpxM type (M00060)
* CMP-KDO biosynthesis, ribulose-5P => CMP-KDO (M00063)
* ADP-LDmanHep biosynthesis, sedoheptulose-7P => ADP-LDmanHep (M00064)
* Cytochrome bd ubiquinol oxidase (M00153)
* Tyrosine degradation, tyrosine => homogentisate (M00044)
* Histidine degradation, histidine => N-formiminoglutamate => glutamate (M00045)
* Succinate dehydrogenase, prokaryotes (M00149)
* Citrate cycle, first carbon oxidation, oxaloacetate => 2-oxoglutarate (M00010)
* Citrate cycle, second carbon oxidation, 2-oxoglutarate => oxaloacetate (M00011)
* Glyoxylate cycle (M00012)
* Glycolysis, core module involving three-carbon compounds (M00002)
* Gluconeogenesis, oxaloacetate => fructose-6P (M00003)
* Pentose phosphate pathway (Pentose phosphate cycle) (M00004)
* PRPP biosynthesis, ribose-5P => PRPP (M00005)
* Pentose phosphate pathway, oxidative phase, glucose-6P => ribulose-5P (M00006)
* NAD biosynthesis, aspartate => quinolinate => NAD (M00115)
* Menaquinone biosynthesis, chorismate (+ polyprenyl-PP) => menaquinol (M00116)
* Ubiquinone biosynthesis, prokaryotes, chorismate (+ polyprenyl-PP) => ubiquinol (M00117)
* Glutathione biosynthesis, glutamate => glutathione (M00118)
* Pentose phosphate pathway, non-oxidative phase, fructose-6P => ribose-5P (M00007)
* Entner-Doudoroff pathway, glucose-6P => glyceraldehyde-3P + pyruvate (M00008)
* Citrate cycle (TCA cycle, Krebs cycle) (M00009)
* Proline biosynthesis, glutamate => proline (M00015)
* Lysine biosynthesis, succinyl-DAP pathway, aspartate => lysine (M00016)
* Methionine biosynthesis, aspartate => homoserine => methionine (M00017)
* Threonine biosynthesis, aspartate => homoserine => threonine (M00018)
* Coenzyme A biosynthesis, pantothenate => CoA (M00120)
* Heme biosynthesis, plants and bacteria, glutamate => heme (M00121)
* Biotin biosynthesis, pimeloyl-ACP/CoA => biotin (M00123)
* Pyridoxal phosphate biosynthesis, erythrose-4P => pyridoxal-P (M00124)
* C5 isoprenoid biosynthesis, non-mevalonate pathway (M00096)
* Assimilatory sulfate reduction, sulfate => H2S (M00176)
* Cytochrome bc1 complex respiratory unit (M00151)
* Cytochrome c oxidase, prokaryotes (M00155)
* Glycine cleavage system (M00621)
* Galactose degradation, Leloir pathway, galactose => alpha-D-glucose-1P (M00632)
* UDP-Gal biosynthesis, Gal => UDP-Gal (M00554)
* Isoleucine biosynthesis, threonine => 2-oxobutanoate => isoleucine (M00570)
* F-type ATPase, prokaryotes and chloroplasts (M00157)
* Phosphate acetyltransferase-acetate kinase pathway, acetyl-CoA => acetate (M00579)
* Leucine biosynthesis, 2-oxoisovalerate => 2-oxoisocaproate (M00432)
* Fatty acid biosynthesis, initiation (M00082)
* Fatty acid biosynthesis, elongation (M00083)
* CAM (Crassulacean acid metabolism), dark (M00168)
* Pyruvate oxidation, pyruvate => acetyl-CoA (M00307)
* beta-Oxidation (M00087)
* Phosphatidylethanolamine (PE) biosynthesis, PA => PS => PE (M00093)
* Arginine biosynthesis, ornithine => arginine (M00844)
* Siroheme biosynthesis, glutamyl-tRNA => siroheme (M00846)
* dTDP-L-Rha biosynthesis, Glc-1P => dTDP-L-Rha (M00793)
* Lipoic acid biosynthesis, plants and bacteria, octanoyl-ACP => dihydrolipoyl-E2/H (M00881)
* Molybdenum cofactor biosynthesis, GTP => molybdenum cofactor (M00880)
* Pyrimidine deoxyribonucleotide biosynthesis, UDP => dTTP (M00938)
* Proline degradation, proline => glutamate (M00970)
* UDP-GlcNAc biosynthesis, prokaryotes, Fru-6P => UDP-GlcNAc (M00909)
* Aerobactin biosynthesis, lysine => aerobactin (M00918)
* Ectoine degradation, ectoine => aspartate (M00919)
* Ubiquinone biosynthesis, O2-independent, prokaryotes, chorismate (+ polyprenyl-PP) => ubiquinol (M00989)
* UDP-MurNAc biosynthesis, Fru-6P => UDP-MurNAc (M00995)
* GDP-L-Fuc biosynthesis, GDP-Man => GDP-L-Fuc (M01016)
* PreQ1 biosynthesis, GTP => 7-Aminomethyl-7-deazaguanine (M00988)
* Methylcitrate cycle (M00982)
* GDP-Man biosynthesis, Fru-6P => GDP-Man (M01000)
* Sulfur reduction, sulfur => sulfide (M00986)

Related pathways:
* Glycolysis / Gluconeogenesis; Citrate cycle (TCA cycle); Pentose phosphate pathway; Pentose and glucuronate interconversions; Fructose and mannose metabolism; Galactose metabolism; Ascorbate and aldarate metabolism; Fatty acid biosynthesis; Fatty acid degradation; Mycolic acid biosynthesis; Secondary bile acid biosynthesis; Ubiquinone and other terpenoid-quinone biosynthesis; Oxidative phosphorylation; Arginine biosynthesis; Purine metabolism; Pyrimidine metabolism; Alanine, aspartate and glutamate metabolism; Glycine, serine and threonine metabolism; Monobactam biosynthesis; Cysteine and methionine metabolism; Valine, leucine and isoleucine degradation; Valine, leucine and isoleucine biosynthesis; Lysine biosynthesis; Lysine degradation; Arginine and proline metabolism; Carbapenem biosynthesis; Histidine metabolism; Tyrosine metabolism; Phenylalanine metabolism; Benzoate degradation; Tryptophan metabolism; Phenylalanine, tyrosine and tryptophan biosynthesis; Novobiocin biosynthesis; beta-Alanine metabolism; Taurine and hypotaurine metabolism; Phosphonate and phosphinate metabolism; Selenocompound metabolism; Cyanoamino acid metabolism; D-Amino acid metabolism; Glutathione metabolism; Starch and sucrose metabolism; Other glycan degradation; Amino sugar and nucleotide sugar metabolism; Streptomycin biosynthesis; Polyketide sugar unit biosynthesis; Acarbose and validamycin biosynthesis; Lipopolysaccharide biosynthesis; O-Antigen nucleotide sugar biosynthesis; O-Antigen repeat unit biosynthesis; Exopolysaccharide biosynthesis; Peptidoglycan biosynthesis; Teichoic acid biosynthesis; Glycerolipid metabolism; Inositol phosphate metabolism; Glycerophospholipid metabolism; alpha-Linolenic acid metabolism; Sphingolipid metabolism; Pyruvate metabolism; Chloroalkane and chloroalkene degradation; Naphthalene degradation; Aminobenzoate degradation; Glyoxylate and dicarboxylate metabolism; Propanoate metabolism; Styrene degradation; Butanoate metabolism; C5-Branched dibasic acid metabolism; One carbon pool by folate; Methane metabolism; Carbon fixation by Calvin cycle; Other carbon fixation pathways; Thiamine metabolism; Riboflavin metabolism; Vitamin B6 metabolism; Nicotinate and nicotinamide metabolism; Pantothenate and CoA biosynthesis; Biotin metabolism; Lipoic acid metabolism; Folate biosynthesis; Porphyrin metabolism; Terpenoid backbone biosynthesis; Pinene, camphor and geraniol degradation; Nitrogen metabolism; Sulfur metabolism; Caprolactam degradation; Biosynthesis of various other secondary metabolites; Biosynthesis of various plant secondary metabolites; Biosynthesis of unsaturated fatty acids
